One subsystem of AGORA2 Streptococcus mutans NLML5, a genome-scale metabolic model of Streptococcus mutans NLML5, version 2.01: 15 reactions and 16 genes.

- 5-hydroxy-L-tryptophan + proton → Carbon dioxide + Serotonin in the cytosol. 5-Hydroxy-L-Tryptophan Decarboxy-Lyase (EC 4.1.1.28), encoded by SMU70_RS02755 or WP_002286748.1.
- 5-hydroxykynurenine + proton → 5-Hydroxykynurenamine + Carbon dioxide in the cytosol. 5-Hydroxykynurenamine Decarboxy-Lyase (EC 4.1.1.28), encoded by WP_002286748.1 or SMU70_RS02755.
- 2 Acetyl-CoA ⇌ Acetoacetyl-CoA + Coenzyme A in the cytosol. Acetyl Coenzyme A C-Acetyltransferase (EC 2.3.1.9), no gene assigned.
- chorismate + L-glutamine → anthranilate + L-glutamate + proton + Pyruvate in the cytosol. anthranilate synthase (EC 4.1.3.27), encoded by 857128.3.1783_1.peg.
- anthranilate + 5-Phospho-alpha-D-ribose 1-diphosphate → Diphosphate + N-(5-Phospho-D-ribosyl)anthranilate in the cytosol. anthranilate phosphoribosyltransferase (EC 2.4.2.18), encoded by 857128.3.1781_5.peg.
- N-(5-Phospho-D-ribosyl)anthranilate ⇌ 1-(2-Carboxyphenylamino)-1-deoxy-D-ribulose 5-phosphate in the cytosol. phosphoribosylanthranilate isomerase (EC 5.3.1.24), encoded by 857128.3.1779_6.peg.
- 1-(2-Carboxyphenylamino)-1-deoxy-D-ribulose 5-phosphate + proton → C-(3-Indolyl)-glycerol 3-phosphate + Carbon dioxide + Water in the cytosol. indole-3-glycerol-phosphate synthase (EC 4.1.1.48), encoded by 857128.3.1780_9.peg.
- C-(3-Indolyl)-glycerol 3-phosphate + L-serine → Glyceraldehyde 3-phosphate + Water + L-tryptophan in the cytosol. tryptophan synthase (indoleglycerol phosphate) (EC 4.2.1.20), encoded by 857128.3.1777_10.peg or 857128.3.1778_11.peg.
- C-(3-Indolyl)-glycerol 3-phosphate ⇌ Glyceraldehyde 3-phosphate + Indole in the cytosol. (1S,2R)-1-C-(indol-3-yl)glycerol 3-phosphate (EC 4.2.1.20), encoded by SMU70_RS00470 and SMU70_RS00465.
- Indole + L-serine → Water + L-tryptophan in the cytosol. tryptophan synthase (indole) (EC 4.2.1.122, 4.2.1.20), encoded by SMU70_RS00465 and SMU70_RS00470.
- proton + L-tryptophan → Carbon dioxide + Tryptamine in the cytosol. L-Tryptophan Decarboxy-Lyase (EC 4.1.1.28), encoded by WP_002286748.1 or SMU70_RS02755.
- chorismate + Ammonium → anthranilate + Water + proton + Pyruvate in the cytosol. anthranilate synthase 2 (EC 4.1.3.27), encoded by SMU70_RS00445 and SMU70_RS00440.
- 5-(beta-Formylethyl)-4,6-dihydroxypicolinate + Water + Nicotinamide adenine dinucleotide phosphate ⇌ 5-(beta-Carboxyethyl)-4,6-dihydroxypicolinate + 2 proton + Nicotinamide adenine dinucleotide phosphate - reduced in the cytosol. 5-(2-Formylethyl)-4,6-dihydroxypicolinate: NADP+ Oxidoreductase, encoded by WP_002286702.1 or SMU70_RS03195.
- 5-(beta-Formylethyl)-4,6-dihydroxypicolinate + Water + Nicotinamide adenine dinucleotide ⇌ 5-(beta-Carboxyethyl)-4,6-dihydroxypicolinate + 2 proton + Nicotinamide adenine dinucleotide - reduced in the cytosol. 5-(2-Formylethyl)-4,6-dihydroxypicolinate: NAD+ Oxidoreductase, encoded by SMU70_RS03195 or WP_002286702.1.
- 3-Hydroxy-L-glutamate + proton ⇌ 4-Amino-3-hydroxybutanoate + Carbon dioxide in the cytosol. 3-Hydroxy-L-glutamate 1-carboxy-lyase, encoded by SMU70_RS01950 or WP_002267507.1.

Genes: SMU70_RS02755, WP_002286748.1, 857128.3.1781_5.peg, 857128.3.1783_1.peg, SMU70_RS00445, SMU70_RS00440, WP_002286702.1, SMU70_RS03195, SMU70_RS01950, WP_002267507.1, 857128.3.1780_9.peg, 857128.3.1779_6.peg, 857128.3.1777_10.peg, 857128.3.1778_11.peg, SMU70_RS00465, SMU70_RS00470

Subsystem: Tryptophan metabolism